EMBL GEMs Nesterenkonia massiliensis NP1: Alternate Carbon Metabolism
Organism: Nesterenkonia massiliensis NP1
62 reactions and 46 genes.
The model file names no subsystems; reactions are grouped by the subsystem or pathway that their identifiers have in BiGG, VMH, KEGG or MetaCyc, so a group may be only a fragment of its pathway.

reaction | equation | compartment | EC | gene rule | PMID
2HH24DDH1: 2hh24dd hydratase | H2O + 2-Hydroxyhepta-2-4-dienedioate => 2,4-Dihydroxyhept-2-enedioate | cytosol | - | WP_044494006.1 | -
DHEDAA: 2,4-dihydroxyhept-2-ene-1,7-dioic acid aldolase | 2,4-Dihydroxyhept-2-enedioate => Pyruvate + Succinic semialdehyde | cytosol | 4.1.2.52 | WP_044494007.1 | -
MCITL2: Methylisocitrate lyase | Methylisocitrate <=> Pyruvate + Succinate | cytosol | 4.1.3.30 | WP_044495928.1 | -
OCOAT2r: 3-oxoacid CoA-transferase (Succinyl-CoA: 3-methylbutanoate) | Succinyl-CoA + 3-Methylbutanoic acid <=> Succinate + Isovaleryl-CoA | cytosol | - | - | -
VOR1b: 4-methyl-2-oxopentaoate dehydrogenase (ferredoxin) | 4-Methyl-2-oxopentanoate + CoA + Ferredoxin (oxidized form 4:2) <=> CO2 + H+ + Isovaleryl-CoA + Ferredoxin (reduced form 4:2) | cytosol | - | - | -
BUTAFDOR: Butyraldehyde:ferredoxin oxidoreductase | Butanal + H2O + Ferredoxin (oxidized form 4:2) <=> Butyrate (n-C4:0) + 3 H+ + Ferredoxin (reduced form 4:2) | cytosol | - | - | -
POR3b: Pyruvate synthase | 2-Oxobutanoate + CoA + Ferredoxin (oxidized form 4:2) <=> CO2 + H+ + Propanoyl-CoA + Ferredoxin (reduced form 4:2) | cytosol | - | - | -
MCITS: 2-methylcitrate synthase | H2O + Oxaloacetate + Propanoyl-CoA => 2-Methylcitrate + CoA + H+ | cytosol | 2.3.3.5 | - | -
PPCSCT: Propanoyl-CoA: succinate CoA-transferase | Propanoyl-CoA + Succinate => Propionate (n-C3:0) + Succinyl-CoA | cytosol | 2.8.3.1 | WP_044495593.1 | -
5DGLCNR: 5-dehydro-D-gluconate reductase | 5-Dehydro-D-gluconate + H+ + NADPH <=> D-Gluconate + NADP+ | cytosol | 1.1.1.69 | WP_044492619.1 | -
GNK: Gluconokinase | ATP + D-Gluconate => 6-Phospho-D-gluconate + ADP + H+ | cytosol | 2.7.1.12 | WP_044492625.1 | -
ALDD19xr: Aldehyde dehydrogenase (phenylacetaldehyde, NAD) | H2O + NAD+ + Phenylacetaldehyde <=> 2 H+ + NADH + Phenylacetic acid | cytosol | 1.2.1.5 | WP_044495680.1 | -
ALDD3y: Aldehyde dehydrogenase (propanal, NADP) | H2O + NADP+ + Propanal => 2 H+ + NADPH + Propionate (n-C3:0) | cytosol | - | WP_044494811.1 | -
ALDD4: Aldehyde dehydrogenase (butanal, NAD) | Butanal + H2O + NAD+ => Butyrate (n-C4:0) + 2 H+ + NADH | cytosol | - | WP_044494001.1 | -
ALLTAMH: Allantoate amidohydrolase | Allantoate + 2 H+ + 2 H2O => CO2 + 2 Ammonium + (-)-Ureidoglycolate | cytosol | 3.5.3.9 | - | -
ARGDr: Arginine deiminase | L-Arginine + H2O => L-Citrulline + Ammonium | cytosol | 3.5.3.6 | WP_081652510.1 | -
CDGUNPD: 3,5-cyclic-nucleotide phosphodiesterase | H2O + Cyclic diguanosine monophosphate => H+ + 5-Phosphoguanylyl(3->5)guanosine | cytosol | - | WP_044495043.1 or WP_049897926.1 | -
FRUK: Fructose-1-phosphate kinase | ATP + D-Fructose 1-phosphate => ADP + D-Fructose 1,6-bisphosphate + H+ | cytosol | 2.7.1.56 | WP_044493936.1 | -
GALS3: A-galactosidase (melibiose) | H2O + Melibiose => D-Galactose + D-Glucose | cytosol | 3.2.1.22 | WP_044494815.1 | -
GALKr: Galactokinase | ATP + D-Galactose <=> ADP + Alpha-D-Galactose 1-phosphate + H+ | cytosol | 2.7.1.6 | WP_049897730.1 | -
UGLT: UDPglucose--hexose-1-phosphate uridylyltransferase | Alpha-D-Galactose 1-phosphate + UDPglucose <=> D-Glucose 1-phosphate + UDPgalactose | cytosol | 2.7.7.12 | - | -
UDPG4E: UDPglucose 4-epimerase | UDPglucose <=> UDPgalactose | cytosol | 5.1.3.2 | WP_044494303.1 or WP_044494846.1 or WP_044495717.1 or WP_049897631.1 | -
XYLI2: Xylose isomerase | D-Glucose <=> D-Fructose | cytosol | 5.3.1.5 | WP_044495285.1 | -
HEX7: Hexokinase (D-fructose:ATP) | ATP + D-Fructose => ADP + D-Fructose 6-phosphate + H+ | cytosol | 2.7.1.4 | WP_044495515.1 | -
M1PD: Mannitol-1-phosphate 5-dehydrogenase | D-Mannitol 1-phosphate + NAD+ <=> D-Fructose 6-phosphate + H+ + NADH | cytosol | 1.1.1.17 | WP_044493934.1 | -
MAN6PI: Mannose-6-phosphate isomerase | D-Mannose 6-phosphate <=> D-Fructose 6-phosphate | cytosol | 5.3.1.8 | WP_044495960.1 or WP_049897339.1 or WP_049897802.1 | -
GLCRD: Glucarate dehydratase | D-Glucarate => 5-Dehydro-4-deoxy-D-glucarate + H2O | cytosol | 4.2.1.40 | WP_044495677.1 or WP_044495681.1 | -
GLCRAL: 5-dehydro-4-deoxyglucarate aldolase | 5-Dehydro-4-deoxy-D-glucarate => 2-Hydroxy-3-oxopropanoate + Pyruvate | cytosol | 4.1.2.20 | - | -
HPYRI: Hydroxypyruvate isomerase | Hydroxypyruvate <=> 2-Hydroxy-3-oxopropanoate | cytosol | 5.3.1.22 | - | -
GLYCDx: Glycerol dehydrogenase | Glycerol + NAD+ => Dihydroxyacetone + H+ + NADH | cytosol | 1.1.1.6 | WP_044494551.1 | -
GLYK: Glycerol kinase | ATP + Glycerol => ADP + Glycerol 3-phosphate + H+ | cytosol | 2.7.1.30 | WP_044495183.1 | -
HPYRRx: Hydroxypyruvate reductase (NADH) | H+ + Hydroxypyruvate + NADH => (R)-Glycerate + NAD+ | cytosol | 1.1.1.81 | WP_044492623.1 | -
HXCT: Acetyl-CoA:hexanoate-CoA transferase | Acetyl-CoA + Hexanoate (n-C6:0) => Acetate + Hexanoyl-CoA (n-C6:0CoA) | cytosol | 2.8.3.8 | - | -
IDOND: L-idonate 5-dehydrogenase | 5-Dehydro-D-gluconate + H+ + NADH <=> L-Idonate + NAD+ | cytosol | 1.1.1.366 | WP_044492617.1 | -
IDOND2: L-indonate 5-dehydrogenase (NADP) | 5-Dehydro-D-gluconate + H+ + NADPH => L-Idonate + NADP+ | cytosol | 1.1.1.264 | WP_044492617.1 | -
MLTG5: Maltodextrin glucosidase (maltoheptaose) | H2O + Maltoheptaose => D-Glucose + Maltohexaose | cytosol | 3.2.1.20 | WP_044494815.1 | -
MLTG4: Maltodextrin glucosidase (maltohexaose) | H2O + Maltohexaose => D-Glucose + Maltopentaose | cytosol | 3.2.1.20 | WP_044494815.1 | -
MLTG3: Maltodextrin glucosidase (maltopentaose) | H2O + Maltopentaose => D-Glucose + Maltotetraose | cytosol | 3.2.1.74 | WP_044494815.1 | -
MLTG2: Maltodextrin glucosidase (maltotetraose) | H2O + Maltotetraose => D-Glucose + Maltotriose | cytosol | - | WP_044494815.1 | -
MLTG1: Maltodextrin glucosidase (maltotriose) | H2O + Maltotriose => D-Glucose + Maltose | cytosol | 3.2.1.20 | WP_044494815.1 | -
MTI: Maltose trehalose isomerase | Trehalose <=> Maltose | cytosol | 5.4.99.16 | WP_044495933.1 | -
OP4ENH: 2-oxopent-4-enoate hydratase | H2O + 2-Oxopent-4-enoate => 4-Hydroxy-2-oxopentanoate | cytosol | 4.2.1.80 | WP_044494006.1 | -
PGLYCP: Phosphoglycolate phosphatase | 2-Phosphoglycolate + H2O => Glycolate + Phosphate | cytosol | 3.1.3.18 | WP_044493848.1 or WP_044494628.1 or WP_081652632.1 | -
GLYCTO2: Glycolate oxidase | Glycolate + Ubiquinone-8 => Glyoxylate + Ubiquinol-8 | cytosol | - | WP_081652587.1 | -
GLYCTO3: Glycolate oxidase | Glycolate + Menaquinone 8 => Glyoxylate + Menaquinol 8 | cytosol | - | WP_081652587.1 | -
GLYCTO4: Glycolate oxidase | 2-Demethylmenaquinone 8 + Glycolate => 2-Demethylmenaquinol 8 + Glyoxylate | cytosol | - | WP_081652587.1 | -
PMANM: Phosphomannomutase | D-Mannose 1-phosphate <=> D-Mannose 6-phosphate | cytosol | 5.4.2.8 | WP_044493574.1 or WP_044493943.1 or WP_044496224.1 | -
MN6PP: Mannose 6-phosphate phosphatase | H2O + D-Mannose 6-phosphate => D-Mannose + Phosphate | cytosol | - | WP_044496497.1 | -
HEX4: Hexokinase (D-mannose:ATP) | ATP + D-Mannose => ADP + H+ + D-Mannose 6-phosphate | cytosol | 2.7.1.7 | - | -
PPM2: Phosphopentomutase 2 (deoxyribose) | 2-Deoxy-D-ribose 1-phosphate <=> 2-Deoxy-D-ribose 5-phosphate | cytosol | 5.4.2.7 | - | -
DRPA: Deoxyribose-phosphate aldolase | 2-Deoxy-D-ribose 5-phosphate => Acetaldehyde + Glyceraldehyde 3-phosphate | cytosol | 4.1.2.4 | WP_044496223.1 | -
ALDD2x: Aldehyde dehydrogenase (acetaldehyde, NAD) | Acetaldehyde + H2O + NAD+ => Acetate + 2 H+ + NADH | cytosol | 1.2.1.5 | WP_044494001.1 or WP_044494811.1 or WP_044495232.1 | -
ALDD2y: Aldehyde dehydrogenase (acetaldehyde, NADP) | Acetaldehyde + H2O + NADP+ => Acetate + 2 H+ + NADPH | cytosol | 1.2.1.5 | WP_044494811.1 | -
RBK: Ribokinase | ATP + D-Ribose => ADP + H+ + Alpha-D-Ribose 5-phosphate | cytosol | 2.7.1.15 | - | -
RMI: L-rhamnose isomerase | L-Rhamnose <=> L-Rhamnulose | cytosol | 5.3.1.14 | WP_044495701.1 | -
RMK: Rhamnulokinase | ATP + L-Rhamnulose => ADP + H+ + L-Rhamnulose 1-phosphate | cytosol | 2.7.1.5 | WP_044495714.1 | -
RMPA: Rhamnulose-1-phosphate aldolase | L-Rhamnulose 1-phosphate <=> Dihydroxyacetone phosphate + L-Lactaldehyde | cytosol | 4.1.2.19 | - | -
LCADi: Lactaldehyde dehydrogenase | H2O + L-Lactaldehyde + NAD+ => 2 H+ + L-Lactate + NADH | cytosol | 1.2.1.22 | WP_044494001.1 or WP_044494811.1 | -
XYLI1: Xylose isomerase | D-Xylose <=> D-Xylulose | cytosol | 5.3.1.5 | WP_044495285.1 | -
XYLK: Xylulokinase | ATP + D-Xylulose => ADP + H+ + D-Xylulose 5-phosphate | cytosol | 2.7.1.17 | WP_044495282.1 | -
TRE6PH: Trehalose-6-phosphate hydrolase | H2O + Alpha,alpha'-Trehalose 6-phosphate => D-Glucose 6-phosphate + D-Glucose | cytosol | 3.2.1.93 | - | -
TRE6PS: Alpha,alpha-trehalose-phosphate synthase (UDP-forming) | D-Glucose 6-phosphate + UDPglucose => H+ + Alpha,alpha'-Trehalose 6-phosphate + UDP | cytosol | 2.4.1.15 | WP_049897610.1 | -

Genes: WP_044494006.1, WP_044492619.1, WP_044495680.1, WP_044494001.1, WP_044494811.1, WP_044495232.1, WP_081652510.1, WP_044495043.1, WP_049897926.1, WP_044494007.1, WP_044496223.1, WP_044493936.1, WP_049897730.1, WP_044494815.1, WP_044495677.1, WP_044495681.1, WP_044494551.1, WP_081652587.1, WP_044495183.1, WP_044492625.1, WP_044495515.1, WP_044492623.1, WP_044492617.1, WP_044493934.1, WP_044495960.1, WP_049897339.1, WP_049897802.1, WP_044495928.1, WP_044496497.1, WP_044495933.1, WP_044493848.1, WP_044494628.1, WP_081652632.1, WP_044493574.1, WP_044493943.1, WP_044496224.1, WP_044495593.1, WP_044495701.1, WP_044495714.1, WP_049897610.1, WP_044494303.1, WP_044494846.1, WP_044495717.1, WP_049897631.1, WP_044495285.1, WP_044495282.1